Fatty acid biosynthesis in Chloroherpeton thalassium ATCC 35110
Subsystem of KBase model GCF_000020525.1, a genome-scale metabolic model of Chloroherpeton thalassium ATCC 35110. It holds 36 reactions and 11 genes.
The model file names no subsystems; reactions are grouped by the subsystem or pathway that their identifiers have in BiGG, VMH, KEGG or MetaCyc, so a group may be only a fragment of its pathway.

reaction | equation | compartment | EC | gene rule | PMID
rxn05353_c0: Butyryl-[acyl-carrier protein]:malonyl-CoA C-acyltransferase(decarboxylating, oxoacyl- and enoyl-reducing and thioester-hydrolysing) | NADPH + 2 H+ + But-2-enoyl-[acyl-carrier protein] -> NADP + Butyryl-ACP | cytosol | 1.3.1.10 | CTHA_RS10980 | -
rxn05346_c0: butyryl-[acyl-carrier protein]:malonyl-[acyl-carrier-protein] C-acyltransferase (decarboxylating) | Butyryl-ACP + Malonyl-acyl-carrierprotein- -> CO2 + 3-Oxohexanoyl-[acp] + ACP | cytosol | 2.3.1.179, 2.3.1.180, 2.3.1.41 | CTHA_RS08175 and CTHA_RS03475 | -
rxn05337_c0: (3R)-3-Hydroxyhexanoyl-[acyl-carrier-protein]:NADP+ oxidoreductase | NADP + D-3-Hydroxyhexanoyl-[acp] <-> NADPH + 3-Oxohexanoyl-[acp] | cytosol | 1.1.1.100, 2.3.1.85, 2.3.1.86 | CTHA_RS03465 | -
rxn05458_c0: [Acyl-carrier-protein] acetyltransferase | CoA + H+ + hexadecanoyl-acp <-> Palmitoyl-CoA + ACP | cytosol | - | CTHA_RS03470 | -
rxn05465_c0: Malonyl-CoA:[acyl-carrier-protein] S-malonyltransferase | H+ + Malonyl-CoA + ACP <-> CoA + Malonyl-acyl-carrierprotein- | cytosol | 2.3.1.39, 2.3.1.85, 2.3.1.86 | CTHA_RS03470 | -
rxn05350_c0: hexanoyl-[acyl-carrier protein]:malonyl-[acyl-carrier-protein] C-acyltransferase (decarboxylating) | H+ + Hexanoyl-ACP + Malonyl-acyl-carrierprotein- -> CO2 + 3-oxooctanoyl-acp + ACP | cytosol | 2.3.1.179, 2.3.1.180, 2.3.1.41 | CTHA_RS08175 and CTHA_RS03475 | -
rxn05341_c0: (3R)-3-Hydroxyoctanoyl-[acyl-carrier-protein]:NADP+ oxidoreductase | NADP + (R)-3-Hydroxyoctanoyl-[acyl-carrier protein] <-> NADPH + H+ + 3-oxooctanoyl-acp | cytosol | 1.1.1.100, 2.3.1.85, 2.3.1.86 | CTHA_RS03465 | -
rxn05349_c0: acetyl-CoA:[acyl-carrier-protein] S-acetyltransferase | Acetyl-CoA + ACP <-> CoA + Acetyl-ACP | cytosol | 2.3.1.179, 2.3.1.180, 2.3.1.38 | CTHA_RS08175 and CTHA_RS03475 | -
rxn05347_c0: Acyl-[acyl-carrier-protein]:malonyl-[acyl-carrier-protein] C-acyltransferase (decarboxylating) | Malonyl-acyl-carrierprotein- + Acetyl-ACP -> CO2 + Acetoacetyl-ACP + ACP | cytosol | 2.3.1.179, 2.3.1.180, 2.3.1.41 | CTHA_RS08175 and CTHA_RS03475 | -
rxn05339_c0: (3R)-3-Hydroxybutanoyl-[acyl-carrier protein]:NADP+ oxidoreductase | NADP + (R)-3-Hydroxybutanoyl-[acyl-carrier protein] <-> NADPH + Acetoacetyl-ACP | cytosol | 1.1.1.100, 2.3.1.85, 2.3.1.86 | CTHA_RS03465 | -
rxn09436_c0: fatty-acyl-ACP synthase (n-C14:0ACP), mitochondrial | H2O + 2 NADP + CO2 + Myristoyl-ACP + ACP -> 2 NADPH + 2 H+ + Dodecanoyl-ACP + Malonyl-acyl-carrierprotein- | cytosol | - | - | -
rxn05345_c0: dodecanoyl-[acyl-carrier-protein]:malonyl-[acyl-carrier-protein] C-acyltransferase (decarboxylating) | Dodecanoyl-ACP + Malonyl-acyl-carrierprotein- -> CO2 + 3-oxotetradecanoyl-acp + ACP | cytosol | 2.3.1.179, 2.3.1.180, 2.3.1.41 | CTHA_RS08175 and CTHA_RS03475 | -
rxn05342_c0: (3R)-3-Hydroxytetradecanoyl-[acyl-carrier-protein]:NADP+ oxidoreductase | NADP + HMA <-> NADPH + 3-oxotetradecanoyl-acp | cytosol | 1.1.1.100, 2.3.1.85, 2.3.1.86 | CTHA_RS03465 | -
rxn05348_c0: Decanoyl-[acyl-carrier protein]:malonyl-[acyl-carrier-protein] C-acyltransferase (decarboxylating) | Decanoyl-ACP + Malonyl-acyl-carrierprotein- -> CO2 + 3-oxododecanoyl-acp + ACP | cytosol | 2.3.1.179, 2.3.1.180, 2.3.1.41 | CTHA_RS08175 and CTHA_RS03475 | -
rxn05340_c0: (3R)-3-Hydroxydodecanoyl-[acyl-carrier-protein]:NADP+ oxidoreductase | NADP + D-3-Hydroxydodecanoyl-[acp] <-> NADPH + 3-oxododecanoyl-acp | cytosol | 1.1.1.100, 2.3.1.85, 2.3.1.86 | CTHA_RS03465 | -
rxn05344_c0: Tetradecanoyl-[acyl-carrier protein]:malonyl-[acyl-carrier-protein] C-acyltransferase (decarboxylating) | Myristoyl-ACP + Malonyl-acyl-carrierprotein- -> CO2 + 3-oxohexadecanoyl-acp + ACP | cytosol | 2.3.1.179, 2.3.1.180, 2.3.1.41 | CTHA_RS08175 and CTHA_RS03475 | -
rxn05336_c0: (3R)-3-Hydroxypalmitoyl-[acyl-carrier-protein]:NADP+ oxidoreductase | NADP + R-3-hydroxypalmitoyl-acyl-carrierprotein- <-> NADPH + 3-oxohexadecanoyl-acp | cytosol | 1.1.1.100, 2.3.1.85, 2.3.1.86 | CTHA_RS03465 | -
rxn05343_c0: Octanoyl-[acyl-carrier protein]:malonyl-[acyl-carrier-protein] C-acyltransferase (decarboxylating) | Octanoyl-ACP + Malonyl-acyl-carrierprotein- -> CO2 + 3-oxodecanoyl-acp + ACP | cytosol | 2.3.1.179, 2.3.1.180, 2.3.1.41 | CTHA_RS08175 and CTHA_RS03475 | -
rxn05338_c0: (3R)-3-Hydroxydecanoyl-[acyl-carrier-protein]:NADP+ oxidoreductase | NADP + (R)-3-Hydroxydecanoyl-[acyl-carrier protein] <-> NADPH + H+ + 3-oxodecanoyl-acp | cytosol | 1.1.1.100, 2.3.1.85, 2.3.1.86 | CTHA_RS03465 | -
rxn06672_c0: biotin-carboxyl-carrier-protein:carbon-dioxide ligase (ADP-forming) | ATP + H2CO3 + Holo-[carboxylase] <-> ADP + Phosphate + H+ + Carboxybiotin-carboxyl-carrier protein | cytosol | 6.3.4.14 | CTHA_RS03650 and CTHA_RS03645 and CTHA_RS06325 | -
rxn05324_c0: Dodecanoyl-[acyl-carrier protein]:malonyl-CoA C-acyltransferase(decarboxylating, oxoacyl- and enoyl-reducing) | NADH + 2 H+ + (2E)-Dodecenoyl-[acp] -> NAD + Dodecanoyl-ACP | cytosol | 1.3.1.9, 2.3.1.86 | CTHA_RS03255 | -
rxn05351_c0: Tetradecanoyl-[acyl-carrier protein]:malonyl-CoA C-acyltransferase(decarboxylating, oxoacyl- and enoyl-reducing and thioester-hydrolysing) | NADPH + 2 H+ + (2E)-Tetradecenoyl-[acp] -> NADP + Myristoyl-ACP | cytosol | 1.3.1.10, 2.3.1.85 | CTHA_RS10980 | -
rxn05327_c0: Decanoyl-[acyl-carrier protein]:malonyl-CoA C-acyltransferase(decarboxylating, oxoacyl- and enoyl-reducing) | NADH + 2 H+ + (2E)-Decenoyl-[acp] -> NAD + Decanoyl-ACP | cytosol | 1.3.1.9, 2.3.1.86 | CTHA_RS03255 | -
rxn05356_c0: Decanoyl-[acyl-carrier protein]:malonyl-CoA C-acyltransferase(decarboxylating, oxoacyl- and enoyl-reducing and thioester-hydrolysing) | NADPH + 2 H+ + (2E)-Decenoyl-[acp] -> NADP + Decanoyl-ACP | cytosol | 1.3.1.10, 2.3.1.85 | CTHA_RS10980 | -
rxn05322_c0: Butyryl-[acyl-carrier protein]:malonyl-CoA C-acyltransferase(decarboxylating, oxoacyl- and enoyl-reducing) | NADH + 2 H+ + But-2-enoyl-[acyl-carrier protein] -> NAD + Butyryl-ACP | cytosol | 1.3.1.9, 2.3.1.86 | CTHA_RS03255 | -
rxn07579_c0: rxn07579 | NADH + H+ + (2E)-Octadecenoyl-[acp] <-> NAD + Stearoyl-[acyl-carrier protein] | cytosol | 1.3.1.-, 1.3.1.9 | CTHA_RS03255 | -
rxn09450_c0: fatty-acid--CoA ligase (hexadecenoate), peroxisomal | ATP + CoA + hexadecenoate -> PPi + AMP + Hexadecenoyl-CoA | cytosol | - | CTHA_RS11725 and CTHA_RS10910 | -
rxn05357_c0: Hexanoyl-[acyl-carrier protein]:oxoacyl- and enoyl-reducing and thioester-hydrolysing) | NADPH + H+ + (2E)-Hexenoyl-[acp] -> NADP + Hexanoyl-ACP | cytosol | 1.3.1.10, 1.3.1.39, 2.3.1.85 | CTHA_RS10980 | -
rxn05325_c0: Octanoyl-[acyl-carrier protein]:malonyl-CoA C-acyltransferase(decarboxylating, oxoacyl- and enoyl-reducing) | NADH + H+ + (2E)-Octenoyl-[acp] -> NAD + Octanoyl-ACP | cytosol | 1.3.1.9, 2.3.1.86 | CTHA_RS03255 | -
rxn00947_c0: Palmitate:CoA ligase (AMP-forming) | ATP + CoA + Palmitate -> PPi + AMP + H+ + Palmitoyl-CoA | cytosol | 6.2.1.3 | CTHA_RS11725 and CTHA_RS10910 | -
rxn05354_c0: Hexadecanoyl-[acyl-carrier protein:malonyl-CoA C-acyltransferase(decarboxylating, oxoacyl- and enoyl-reducing and thioester-hydrolysing) | NADPH + H+ + (2E)-Hexadecenoyl-[acp] -> NADP + hexadecanoyl-acp | cytosol | 1.3.1.10, 2.3.1.85 | CTHA_RS10980 | -
rxn05355_c0: Dodecanoyl-[acyl-carrier protein]: malonyl-CoA C-acyltransferase(decarboxylating, oxoacyl- and enoyl-reducing and thioester-hydrolysing) | NADPH + 2 H+ + (2E)-Dodecenoyl-[acp] -> NADP + Dodecanoyl-ACP | cytosol | 1.3.1.10, 1.3.1.39, 2.3.1.85 | CTHA_RS10980 | -
rxn05328_c0: Hexadecanoyl-[acyl-carrier protein]:malonyl-CoA C-acyltransferase(decarboxylating, oxoacyl- and enoyl-reducing) | NADH + H+ + (2E)-Hexadecenoyl-[acp] -> NAD + hexadecanoyl-acp | cytosol | 1.3.1.9, 2.3.1.86 | CTHA_RS03255 | -
rxn05323_c0: Tetradecanoyl-[acyl-carrier protein]:malonyl-CoA C-acyltransferase(decarboxylating, oxoacyl- and enoyl-reducing) | NADH + 2 H+ + (2E)-Tetradecenoyl-[acp] -> NAD + Myristoyl-ACP | cytosol | 1.3.1.9, 2.3.1.86 | CTHA_RS03255 | -
rxn05352_c0: Octanoyl-[acyl-carrier protein]:malonyl-CoA C-acyltransferase(decarboxylating, oxoacyl- and enoyl-reducing and thioester-hydrolysing) | NADPH + H+ + (2E)-Octenoyl-[acp] -> NADP + Octanoyl-ACP | cytosol | 1.3.1.10, 1.3.1.39, 2.3.1.85 | CTHA_RS10980 | -
rxn05326_c0: Hexanoyl-[acyl-carrier protein]:malonyl-CoA C-acyltransferase(decarboxylating, oxoacyl- and enoyl-reducing) | NADH + H+ + (2E)-Hexenoyl-[acp] -> NAD + Hexanoyl-ACP | cytosol | 1.3.1.9, 2.3.1.86 | CTHA_RS03255 | -